beta-Lactam resistance - Azotobacter vinelandii CA6
KEGG pathway avd01501
Organism: Azotobacter vinelandii CA6 (Prokaryotes > Bacteria > other Gammaproteobacteria > Azotobacter)
Derived from the reference map by orthology, which does not show that the pathway is active here.
Class: Human Diseases > Drug resistance: antimicrobial

The beta-lactam antibiotics are the most widely used group of antibiotics, which exert their effect by interfering with the structural crosslinking of peptidoglycans in bacterial cell walls. Over the past decades, a rapid increase in the number of beta-lactam-resistant clinical isolates is observed. Bacterial resistance to beta-lactam antibiotics can be achieved by any of the following strategies: producing inactivating enzymes called beta-lactamases, altering the beta-lactam targets of penicillin-binding proteins (PBPs), reducing transport of beta-lactams into the periplasmic space via changes in porins, and using the mechanisms for exclusion of beta-lactams by way of efflux pumps. Resistance may result from intrinsic properties of organisms, through gene mutations, and through plasmid- and transposon-specified genes.

[Interactions and regulation (reference wiring, genes placed by orthology)]
* beta-Lactam antibiotics inhibits ponA, AvCA6_08390 [mrdA], ftsI and the complex of AvCA6_01890 [acrB]/AvCA6_51560 [acrB]/AvCA6_44060 [acrB] + AvCA6_01880 [acrA]/AvCA6_44050 [acrA]/AvCA6_51550 [acrA] + eexF/AvCA6_51570 [oprM].
* beta-Lactam antibiotics indirectly activates ampG.
* ampG indirectly activates AvCA6_14540 [nagZ].
* AvCA6_10080 [nalD] represses expression of AvCA6_01880 [acrA]/AvCA6_44050 [acrA]/AvCA6_51550 [acrA], AvCA6_01890 [acrB]/AvCA6_51560 [acrB]/AvCA6_44060 [acrB] and AvCA6_51570 [oprM].

[Genes]
* ampG (AvCA6_13420): AmpG-related permease [K08218]
* AvCA6_14540: beta-hexosaminidase [K01207; EC 3.2.1.52]
* AvCA6_10080: Transcriptional regulator, TetR family [K18135]
* AvCA6_01880: Secretion protein HlyD [K03585]
* AvCA6_44050: multidrug efflux pump membrane fusion protein [K03585]
* AvCA6_51550: multidrug efflux pump membrane fusion protein [K03585]
* AvCA6_01890: Hydrophobe/amphiphile efflux-1 HAE1 [K18138]
* AvCA6_51560: multidrug efflux pump RND-family transporter protein [K18138]
* AvCA6_44060: multidrug efflux pump HAE1-family transporter protein [K18138]
* AvCA6_51570: multidrug efflux pump RND-family outer membrane protein [K18139]
* eexF (AvCA6_16260): Type I secretion outer membrane protein [K12340]
* ponA (AvCA6_45310): Penicillin binding protein 1A [K05366; EC 2.4.99.28, 3.4.16.4]
* AvCA6_08390: Peptidoglycan glycosyltransferase [K05515; EC 3.4.16.4]
* ftsI (AvCA6_13190): Penicilin-binding Protein 3 [K03587; EC 3.4.16.4]
